One subsystem of phaeogem Ectocarpus sp3 FEMALE, a genome-scale metabolic model of Ectocarpus: 5 reactions and 21 genes.

1. 2,3,4-saturated fatty acyl-CoA synthetase
   a 2,3,4-saturated fatty acid + CoA + ATP -> a 2,3,4-saturated fatty acyl CoA + diphosphate + AMP  (cytosol)
   Genes: (Ecto_sp3_F_contig18994_5499_1) or (Ecto_sp3_F_contig10023_121_1) or (Ecto_sp3_F_contig19014_5510_1) or (Ecto_sp3_F_contig3947_10682_1) or (Ecto_sp3_F_contig3546_9978_1) or (Ecto_sp3_F_contig3947_10682_1 and Ecto_sp3_F_contig18994_5499_1)

2. acyl-CoA oxidase (octadecanoyl-CoA), peroxisomal
   a 2,3,4-saturated fatty acyl CoA + dioxygen -> a (2E)-2-enoyl-CoA + hydrogen peroxide  (cytosol)
   Genes: (Ecto_sp3_F_contig4850_12260_1) or (Ecto_sp3_F_contig31948_9277_1)

3. enoyl-CoA hydratase
   a (2E)-2-enoyl-CoA + H2O -> a 2,3,4-saturated (3S)-3-hydroxyacyl-CoA  (cytosol)
   Genes: (Ecto_sp3_F_contig47391_12057_1) or (Ecto_sp3_F_contig1393_2885_1) or (Ecto_sp3_F_contig3874_10567_1) or (Ecto_sp3_F_contig2924_8661_1) or (Ecto_sp3_F_contig1999_5918_1) or (Ecto_sp3_F_contig8226_16427_1)

4. 3-hydroxyacyl-CoA dehydrogenase
   a 2,3,4-saturated (3S)-3-hydroxyacyl-CoA + NAD+ -> a 2,3,4-saturated 3-oxoacyl-CoA + NADH + H+  (cytosol)
   Genes: (Ecto_sp3_F_contig1477_3390_1) or (Ecto_sp3_F_contig1393_2885_1) or (Ecto_sp3_F_contig1486_3444_1) or (Ecto_sp3_F_contig3874_10567_1) or (Ecto_sp3_F_contig1227_1824_1) or (Ecto_sp3_F_contig1998_5912_1) or (Ecto_sp3_F_contig1999_5918_1) or (Ecto_sp3_F_contig6414_14471_1)

5. acetyl-CoA C-acyltransferase
   a 2,3,4-saturated 3-oxoacyl-CoA + CoA -> a 2,3,4-saturated fatty acyl CoA + acetyl-CoA  (cytosol)
   Genes: (Ecto_sp3_F_contig4990_12470_1) or (Ecto_sp3_F_contig1393_2885_1) or (Ecto_sp3_F_contig3874_10567_1) or (Ecto_sp3_F_contig3257_9408_1) or (Ecto_sp3_F_contig35337_9960_1)

Genes: Ecto_sp3_F_contig18994_5499_1, Ecto_sp3_F_contig10023_121_1, Ecto_sp3_F_contig19014_5510_1, Ecto_sp3_F_contig3947_10682_1, Ecto_sp3_F_contig3546_9978_1, Ecto_sp3_F_contig47391_12057_1, Ecto_sp3_F_contig1393_2885_1, Ecto_sp3_F_contig3874_10567_1, Ecto_sp3_F_contig2924_8661_1, Ecto_sp3_F_contig1999_5918_1, Ecto_sp3_F_contig8226_16427_1, Ecto_sp3_F_contig4990_12470_1, Ecto_sp3_F_contig3257_9408_1, Ecto_sp3_F_contig35337_9960_1, Ecto_sp3_F_contig1477_3390_1, Ecto_sp3_F_contig1486_3444_1, Ecto_sp3_F_contig1227_1824_1, Ecto_sp3_F_contig1998_5912_1, Ecto_sp3_F_contig6414_14471_1, Ecto_sp3_F_contig4850_12260_1, Ecto_sp3_F_contig31948_9277_1

Subsystem: fatty acid beta-oxidation II (peroxisome)